Transport in Homo sapiens (part 12 of 100)
Subsystem of ecModel (SysBioChalmers/EnzymeConstrained_humanModels), a genome-scale metabolic model of Homo sapiens. It holds 21240 reactions and 2308 genes.
The model file names no subsystems; reactions are grouped by the subsystem or pathway that their identifiers have in BiGG, VMH, KEGG or MetaCyc, so a group may be only a fragment of its pathway.

- pmet_HMR_6921 [mitochondria] + 2.37417e-07 prot_O15239 [extracellular] => 4 H+ [cytosol] + NAD+ [mitochondria] + ubiquinol [mitochondria]. (No13), encoded by NDUFA1.
- pmet_HMR_6921 [mitochondria] + 2.37417e-07 prot_Q16718 [extracellular] => 4 H+ [cytosol] + NAD+ [mitochondria] + ubiquinol [mitochondria]. (No14), encoded by NDUFA5.
- pmet_HMR_6921 [mitochondria] + 2.37417e-07 prot_O95299 [extracellular] => 4 H+ [cytosol] + NAD+ [mitochondria] + ubiquinol [mitochondria]. (No15), encoded by NDUFA10.
- pmet_HMR_6921 [mitochondria] + 2.37417e-07 prot_O43678 [extracellular] => 4 H+ [cytosol] + NAD+ [mitochondria] + ubiquinol [mitochondria]. (No16), encoded by NDUFA2.
- pmet_HMR_6921 [mitochondria] + 2.37417e-07 prot_O43674 [extracellular] => 4 H+ [cytosol] + NAD+ [mitochondria] + ubiquinol [mitochondria]. (No17), encoded by NDUFB5.
- pmet_HMR_6921 [mitochondria] + 2.37417e-07 prot_Q16795 [extracellular] => 4 H+ [cytosol] + NAD+ [mitochondria] + ubiquinol [mitochondria]. (No18), encoded by NDUFA9.
- pmet_HMR_6921 [mitochondria] + 2.37417e-07 prot_O96000 [extracellular] => 4 H+ [cytosol] + NAD+ [mitochondria] + ubiquinol [mitochondria]. (No19), encoded by NDUFB10.
- pmet_HMR_6921 [mitochondria] + 2.37417e-07 prot_O75380 [extracellular] => 4 H+ [cytosol] + NAD+ [mitochondria] + ubiquinol [mitochondria]. (No20), encoded by NDUFS6.
- pmet_HMR_6921 [mitochondria] + 2.37417e-07 prot_Q9NX14 [extracellular] => 4 H+ [cytosol] + NAD+ [mitochondria] + ubiquinol [mitochondria]. (No21), encoded by NDUFB11.
- pmet_HMR_6921 [mitochondria] + 2.37417e-07 prot_Q9Y6M9 [extracellular] => 4 H+ [cytosol] + NAD+ [mitochondria] + ubiquinol [mitochondria]. (No22), encoded by NDUFB9.
- pmet_HMR_6921 [mitochondria] + 2.37417e-07 prot_O95298 [extracellular] => 4 H+ [cytosol] + NAD+ [mitochondria] + ubiquinol [mitochondria]. (No23), encoded by NDUFC2.
- pmet_HMR_6921 [mitochondria] + 2.37417e-07 prot_O75306 [extracellular] => 4 H+ [cytosol] + NAD+ [mitochondria] + ubiquinol [mitochondria]. (No24), encoded by NDUFS2.
- pmet_HMR_6921 [mitochondria] + 2.37417e-07 prot_P56181 [extracellular] => 4 H+ [cytosol] + NAD+ [mitochondria] + ubiquinol [mitochondria]. (No25), encoded by NDUFV3.
- pmet_HMR_6921 [mitochondria] + 2.37417e-07 prot_O43181 [extracellular] => 4 H+ [cytosol] + NAD+ [mitochondria] + ubiquinol [mitochondria]. (No26), encoded by NDUFS4.
- pmet_HMR_6921 [mitochondria] + 2.37417e-07 prot_O95139 [extracellular] => 4 H+ [cytosol] + NAD+ [mitochondria] + ubiquinol [mitochondria]. (No27), encoded by NDUFB6.
- pmet_HMR_6921 [mitochondria] + 2.37417e-07 prot_O95169 [extracellular] => 4 H+ [cytosol] + NAD+ [mitochondria] + ubiquinol [mitochondria]. (No28), encoded by NDUFB8.
- pmet_HMR_6921 [mitochondria] + 2.37417e-07 prot_P49821 [extracellular] => 4 H+ [cytosol] + NAD+ [mitochondria] + ubiquinol [mitochondria]. (No29), encoded by NDUFV1.
- pmet_HMR_6921 [mitochondria] + 2.37417e-07 prot_O43920 [extracellular] => 4 H+ [cytosol] + NAD+ [mitochondria] + ubiquinol [mitochondria]. (No30), encoded by NDUFS5.
- pmet_HMR_6921 [mitochondria] + 2.37417e-07 prot_O95167 [extracellular] => 4 H+ [cytosol] + NAD+ [mitochondria] + ubiquinol [mitochondria]. (No31), encoded by NDUFA3.
- pmet_HMR_6921 [mitochondria] + 2.37417e-07 prot_Q86Y39 [extracellular] => 4 H+ [cytosol] + NAD+ [mitochondria] + ubiquinol [mitochondria]. (No32), encoded by NDUFA11.
- pmet_HMR_6921 [mitochondria] + 2.37417e-07 prot_P19404 [extracellular] => 4 H+ [cytosol] + NAD+ [mitochondria] + ubiquinol [mitochondria]. (No33), encoded by NDUFV2.
- pmet_HMR_6921 [mitochondria] + 2.37417e-07 prot_O75438 [extracellular] => 4 H+ [cytosol] + NAD+ [mitochondria] + ubiquinol [mitochondria]. (No34), encoded by NDUFB1.
- pmet_HMR_6921 [mitochondria] + 2.37417e-07 prot_Q9UI09 [extracellular] => 4 H+ [cytosol] + NAD+ [mitochondria] + ubiquinol [mitochondria]. (No35), encoded by NDUFA12.
- pmet_HMR_6921 [mitochondria] + 2.37417e-07 prot_P56556 [extracellular] => 4 H+ [cytosol] + NAD+ [mitochondria] + ubiquinol [mitochondria]. (No36), encoded by NDUFA6.
- pmet_HMR_6921 [mitochondria] + 2.37417e-07 prot_Q9NRX3 [extracellular] => 4 H+ [cytosol] + NAD+ [mitochondria] + ubiquinol [mitochondria]. (No37), encoded by COXFA4L2.
- pmet_HMR_6921 [mitochondria] + 2.37417e-07 prot_Q9P0J0 [extracellular] => 4 H+ [cytosol] + NAD+ [mitochondria] + ubiquinol [mitochondria]. (No38), encoded by NDUFA13.
- pmet_HMR_6921 [mitochondria] + 2.37417e-07 prot_O00483 [extracellular] => 4 H+ [cytosol] + NAD+ [mitochondria] + ubiquinol [mitochondria]. (No39), encoded by COXFA4.
- pmet_HMR_6921 [mitochondria] + 2.37417e-07 prot_O75489 [extracellular] => 4 H+ [cytosol] + NAD+ [mitochondria] + ubiquinol [mitochondria]. (No40), encoded by NDUFS3.
- pmet_HMR_3960 [cytosol] + 1.38889e-08 prot_P08294 [extracellular] => H2O2 [cytosol] + O2 [cytosol]. (No1), encoded by SOD3.
- pmet_HMR_3960 [cytosol] + 1.38889e-08 prot_P04179 [extracellular] => H2O2 [cytosol] + O2 [cytosol]. (No2), encoded by SOD2.
- pmet_HMR_3960 [cytosol] + 1.38889e-08 prot_P00441 [extracellular] => H2O2 [cytosol] + O2 [cytosol]. (No3), encoded by SOD1.
- pmet_HMR_0156 [cytosol] + 4.59137e-06 prot_Q53FZ2 [extracellular] => ATP [cytosol] + butyrate [cytosol] + CoA [cytosol]. (No1), encoded by ACSM3.
- pmet_HMR_0156 [cytosol] + 4.59137e-06 prot_Q08AH1 [extracellular] => ATP [cytosol] + butyrate [cytosol] + CoA [cytosol]. (No2), encoded by ACSM1.
- pmet_HMR_0156 [cytosol] + 4.59137e-06 prot_Q6NUN0 [extracellular] => ATP [cytosol] + butyrate [cytosol] + CoA [cytosol]. (No3), encoded by ACSM5.
- pmet_HMR_0156 [cytosol] + 4.59137e-06 prot_P0C7M7 [extracellular] => ATP [cytosol] + butyrate [cytosol] + CoA [cytosol]. (No4), encoded by ACSM4.
- 4.59137e-06 prot_Q53FZ2 [extracellular] + pmet_HMR_0165 [cytosol] => ATP [cytosol] + CoA [cytosol] + valeric acid [cytosol]. (No1), encoded by ACSM3.
- 4.59137e-06 prot_Q08AH1 [extracellular] + pmet_HMR_0165 [cytosol] => ATP [cytosol] + CoA [cytosol] + valeric acid [cytosol]. (No2), encoded by ACSM1.
- 4.59137e-06 prot_Q6NUN0 [extracellular] + pmet_HMR_0165 [cytosol] => ATP [cytosol] + CoA [cytosol] + valeric acid [cytosol]. (No3), encoded by ACSM5.
- 4.59137e-06 prot_P0C7M7 [extracellular] + pmet_HMR_0165 [cytosol] => ATP [cytosol] + CoA [cytosol] + valeric acid [cytosol]. (No4), encoded by ACSM4.
- 4.59137e-06 prot_Q53FZ2 [extracellular] + pmet_HMR_0168 [cytosol] => ATP [cytosol] + CoA [cytosol] + hexanoic acid [cytosol]. (No1), encoded by ACSM3.
- 4.59137e-06 prot_Q08AH1 [extracellular] + pmet_HMR_0168 [cytosol] => ATP [cytosol] + CoA [cytosol] + hexanoic acid [cytosol]. (No2), encoded by ACSM1.
- 4.59137e-06 prot_Q6NUN0 [extracellular] + pmet_HMR_0168 [cytosol] => ATP [cytosol] + CoA [cytosol] + hexanoic acid [cytosol]. (No3), encoded by ACSM5.
- 4.59137e-06 prot_P0C7M7 [extracellular] + pmet_HMR_0168 [cytosol] => ATP [cytosol] + CoA [cytosol] + hexanoic acid [cytosol]. (No4), encoded by ACSM4.
- 4.59137e-06 prot_Q53FZ2 [extracellular] + pmet_HMR_0171 [cytosol] => ATP [cytosol] + CoA [cytosol] + heptylic acid [cytosol]. (No1), encoded by ACSM3.
- 4.59137e-06 prot_Q08AH1 [extracellular] + pmet_HMR_0171 [cytosol] => ATP [cytosol] + CoA [cytosol] + heptylic acid [cytosol]. (No2), encoded by ACSM1.
- 4.59137e-06 prot_Q6NUN0 [extracellular] + pmet_HMR_0171 [cytosol] => ATP [cytosol] + CoA [cytosol] + heptylic acid [cytosol]. (No3), encoded by ACSM5.
- 4.59137e-06 prot_P0C7M7 [extracellular] + pmet_HMR_0171 [cytosol] => ATP [cytosol] + CoA [cytosol] + heptylic acid [cytosol]. (No4), encoded by ACSM4.
- 4.59137e-06 prot_Q53FZ2 [extracellular] + pmet_HMR_0174 [cytosol] => ATP [cytosol] + CoA [cytosol] + octanoic acid [cytosol]. (No1), encoded by ACSM3.
- 4.59137e-06 prot_Q08AH1 [extracellular] + pmet_HMR_0174 [cytosol] => ATP [cytosol] + CoA [cytosol] + octanoic acid [cytosol]. (No2), encoded by ACSM1.
- 4.59137e-06 prot_Q6NUN0 [extracellular] + pmet_HMR_0174 [cytosol] => ATP [cytosol] + CoA [cytosol] + octanoic acid [cytosol]. (No3), encoded by ACSM5.
- 4.59137e-06 prot_P0C7M7 [extracellular] + pmet_HMR_0174 [cytosol] => ATP [cytosol] + CoA [cytosol] + octanoic acid [cytosol]. (No4), encoded by ACSM4.
- 4.59137e-06 prot_Q53FZ2 [extracellular] + pmet_HMR_0177 [cytosol] => ATP [cytosol] + CoA [cytosol] + nonanoic acid [cytosol]. (No1), encoded by ACSM3.
- 4.59137e-06 prot_Q08AH1 [extracellular] + pmet_HMR_0177 [cytosol] => ATP [cytosol] + CoA [cytosol] + nonanoic acid [cytosol]. (No2), encoded by ACSM1.
- 4.59137e-06 prot_Q6NUN0 [extracellular] + pmet_HMR_0177 [cytosol] => ATP [cytosol] + CoA [cytosol] + nonanoic acid [cytosol]. (No3), encoded by ACSM5.
- 4.59137e-06 prot_P0C7M7 [extracellular] + pmet_HMR_0177 [cytosol] => ATP [cytosol] + CoA [cytosol] + nonanoic acid [cytosol]. (No4), encoded by ACSM4.
- 4.59137e-06 prot_Q53FZ2 [extracellular] + pmet_HMR_0180 [cytosol] => ATP [cytosol] + CoA [cytosol] + decanoic acid [cytosol]. (No1), encoded by ACSM3.
- 4.59137e-06 prot_Q08AH1 [extracellular] + pmet_HMR_0180 [cytosol] => ATP [cytosol] + CoA [cytosol] + decanoic acid [cytosol]. (No2), encoded by ACSM1.
- 4.59137e-06 prot_Q6NUN0 [extracellular] + pmet_HMR_0180 [cytosol] => ATP [cytosol] + CoA [cytosol] + decanoic acid [cytosol]. (No3), encoded by ACSM5.
- 4.59137e-06 prot_P0C7M7 [extracellular] + pmet_HMR_0180 [cytosol] => ATP [cytosol] + CoA [cytosol] + decanoic acid [cytosol]. (No4), encoded by ACSM4.
- 4.59137e-06 prot_Q53FZ2 [extracellular] + pmet_HMR_0184 [cytosol] => ATP [cytosol] + CoA [cytosol] + undecylic acid [cytosol]. (No1), encoded by ACSM3.
- 4.59137e-06 prot_Q08AH1 [extracellular] + pmet_HMR_0184 [cytosol] => ATP [cytosol] + CoA [cytosol] + undecylic acid [cytosol]. (No2), encoded by ACSM1.
- 4.59137e-06 prot_Q6NUN0 [extracellular] + pmet_HMR_0184 [cytosol] => ATP [cytosol] + CoA [cytosol] + undecylic acid [cytosol]. (No3), encoded by ACSM5.
- 4.59137e-06 prot_P0C7M7 [extracellular] + pmet_HMR_0184 [cytosol] => ATP [cytosol] + CoA [cytosol] + undecylic acid [cytosol]. (No4), encoded by ACSM4.
- pmet_HMR_0188 [cytosol] + 0.000231481 prot_O60488 [extracellular] => ATP [cytosol] + CoA [cytosol] + lauric acid [cytosol]. (No1), encoded by ACSL4.
- pmet_HMR_0188 [cytosol] + 0.000231481 prot_Q96GR2 [extracellular] => ATP [cytosol] + CoA [cytosol] + lauric acid [cytosol]. (No2), encoded by ACSBG1.
- pmet_HMR_0188 [cytosol] + 0.000231481 prot_O95573 [extracellular] => ATP [cytosol] + CoA [cytosol] + lauric acid [cytosol]. (No3), encoded by ACSL3.
- pmet_HMR_0188 [cytosol] + 0.000231481 prot_Q5FVE4 [extracellular] => ATP [cytosol] + CoA [cytosol] + lauric acid [cytosol]. (No4), encoded by ACSBG2.
- pmet_HMR_0188 [cytosol] + 0.000231481 prot_O14975 [extracellular] => ATP [cytosol] + CoA [cytosol] + lauric acid [cytosol]. (No5), encoded by SLC27A2.
- pmet_HMR_0188 [cytosol] + 0.000231481 prot_P33121 [extracellular] => ATP [cytosol] + CoA [cytosol] + lauric acid [cytosol]. (No6), encoded by ACSL1.
- pmet_HMR_0188 [cytosol] + 0.000231481 prot_Q9UKU0 [extracellular] => ATP [cytosol] + CoA [cytosol] + lauric acid [cytosol]. (No7), encoded by ACSL6.
- pmet_HMR_0188 [cytosol] + 0.000231481 prot_Q9ULC5 [extracellular] => ATP [cytosol] + CoA [cytosol] + lauric acid [cytosol]. (No8), encoded by ACSL5.
- 0.000231481 prot_O60488 [extracellular] + pmet_HMR_0192 [cytosol] => ATP [cytosol] + CoA [cytosol] + tridecylic acid [cytosol]. (No1), encoded by ACSL4.
- 0.000231481 prot_Q96GR2 [extracellular] + pmet_HMR_0192 [cytosol] => ATP [cytosol] + CoA [cytosol] + tridecylic acid [cytosol]. (No2), encoded by ACSBG1.
- 0.000231481 prot_O95573 [extracellular] + pmet_HMR_0192 [cytosol] => ATP [cytosol] + CoA [cytosol] + tridecylic acid [cytosol]. (No3), encoded by ACSL3.
- 0.000231481 prot_Q5FVE4 [extracellular] + pmet_HMR_0192 [cytosol] => ATP [cytosol] + CoA [cytosol] + tridecylic acid [cytosol]. (No4), encoded by ACSBG2.
- 0.000231481 prot_O14975 [extracellular] + pmet_HMR_0192 [cytosol] => ATP [cytosol] + CoA [cytosol] + tridecylic acid [cytosol]. (No5), encoded by SLC27A2.
- 0.000231481 prot_P33121 [extracellular] + pmet_HMR_0192 [cytosol] => ATP [cytosol] + CoA [cytosol] + tridecylic acid [cytosol]. (No6), encoded by ACSL1.
- 0.000231481 prot_Q9UKU0 [extracellular] + pmet_HMR_0192 [cytosol] => ATP [cytosol] + CoA [cytosol] + tridecylic acid [cytosol]. (No7), encoded by ACSL6.
- 0.000231481 prot_Q9ULC5 [extracellular] + pmet_HMR_0192 [cytosol] => ATP [cytosol] + CoA [cytosol] + tridecylic acid [cytosol]. (No8), encoded by ACSL5.
- 0.000231481 prot_O60488 [extracellular] + pmet_HMR_0196 [cytosol] => ATP [cytosol] + CoA [cytosol] + myristic acid [cytosol]. (No1), encoded by ACSL4.
- 0.000231481 prot_Q96GR2 [extracellular] + pmet_HMR_0196 [cytosol] => ATP [cytosol] + CoA [cytosol] + myristic acid [cytosol]. (No2), encoded by ACSBG1.
- 0.000231481 prot_O95573 [extracellular] + pmet_HMR_0196 [cytosol] => ATP [cytosol] + CoA [cytosol] + myristic acid [cytosol]. (No3), encoded by ACSL3.
- 0.000231481 prot_Q5FVE4 [extracellular] + pmet_HMR_0196 [cytosol] => ATP [cytosol] + CoA [cytosol] + myristic acid [cytosol]. (No4), encoded by ACSBG2.
- 0.000231481 prot_O14975 [extracellular] + pmet_HMR_0196 [cytosol] => ATP [cytosol] + CoA [cytosol] + myristic acid [cytosol]. (No5), encoded by SLC27A2.
- 0.000231481 prot_P33121 [extracellular] + pmet_HMR_0196 [cytosol] => ATP [cytosol] + CoA [cytosol] + myristic acid [cytosol]. (No6), encoded by ACSL1.
- 0.000231481 prot_Q9UKU0 [extracellular] + pmet_HMR_0196 [cytosol] => ATP [cytosol] + CoA [cytosol] + myristic acid [cytosol]. (No7), encoded by ACSL6.
- 0.000231481 prot_Q9ULC5 [extracellular] + pmet_HMR_0196 [cytosol] => ATP [cytosol] + CoA [cytosol] + myristic acid [cytosol]. (No8), encoded by ACSL5.
- 0.00957854 prot_O60488 [extracellular] + pmet_HMR_0200 [cytosol] => (9E)-tetradecenoyl-CoA [cytosol] + AMP [cytosol] + PPi [cytosol]. (No1), encoded by ACSL4.
- 0.00957854 prot_Q96GR2 [extracellular] + pmet_HMR_0200 [cytosol] => (9E)-tetradecenoyl-CoA [cytosol] + AMP [cytosol] + PPi [cytosol]. (No2), encoded by ACSBG1.
- 0.00957854 prot_O95573 [extracellular] + pmet_HMR_0200 [cytosol] => (9E)-tetradecenoyl-CoA [cytosol] + AMP [cytosol] + PPi [cytosol]. (No3), encoded by ACSL3.
- 0.00957854 prot_Q5FVE4 [extracellular] + pmet_HMR_0200 [cytosol] => (9E)-tetradecenoyl-CoA [cytosol] + AMP [cytosol] + PPi [cytosol]. (No4), encoded by ACSBG2.
- 0.00957854 prot_O14975 [extracellular] + pmet_HMR_0200 [cytosol] => (9E)-tetradecenoyl-CoA [cytosol] + AMP [cytosol] + PPi [cytosol]. (No5), encoded by SLC27A2.
- 0.00957854 prot_P33121 [extracellular] + pmet_HMR_0200 [cytosol] => (9E)-tetradecenoyl-CoA [cytosol] + AMP [cytosol] + PPi [cytosol]. (No6), encoded by ACSL1.
- 0.00957854 prot_Q9UKU0 [extracellular] + pmet_HMR_0200 [cytosol] => (9E)-tetradecenoyl-CoA [cytosol] + AMP [cytosol] + PPi [cytosol]. (No7), encoded by ACSL6.
- 0.00957854 prot_Q9ULC5 [extracellular] + pmet_HMR_0200 [cytosol] => (9E)-tetradecenoyl-CoA [cytosol] + AMP [cytosol] + PPi [cytosol]. (No8), encoded by ACSL5.
- 0.00957854 prot_O60488 [extracellular] + pmet_HMR_0204 [cytosol] => (7Z)-tetradecenoyl-CoA [cytosol] + AMP [cytosol] + PPi [cytosol]. (No1), encoded by ACSL4.
- 0.00957854 prot_Q96GR2 [extracellular] + pmet_HMR_0204 [cytosol] => (7Z)-tetradecenoyl-CoA [cytosol] + AMP [cytosol] + PPi [cytosol]. (No2), encoded by ACSBG1.
- 0.00957854 prot_O95573 [extracellular] + pmet_HMR_0204 [cytosol] => (7Z)-tetradecenoyl-CoA [cytosol] + AMP [cytosol] + PPi [cytosol]. (No3), encoded by ACSL3.
- 0.00957854 prot_Q5FVE4 [extracellular] + pmet_HMR_0204 [cytosol] => (7Z)-tetradecenoyl-CoA [cytosol] + AMP [cytosol] + PPi [cytosol]. (No4), encoded by ACSBG2.
- 0.00957854 prot_O14975 [extracellular] + pmet_HMR_0204 [cytosol] => (7Z)-tetradecenoyl-CoA [cytosol] + AMP [cytosol] + PPi [cytosol]. (No5), encoded by SLC27A2.
- 0.00957854 prot_P33121 [extracellular] + pmet_HMR_0204 [cytosol] => (7Z)-tetradecenoyl-CoA [cytosol] + AMP [cytosol] + PPi [cytosol]. (No6), encoded by ACSL1.
- 0.00957854 prot_Q9UKU0 [extracellular] + pmet_HMR_0204 [cytosol] => (7Z)-tetradecenoyl-CoA [cytosol] + AMP [cytosol] + PPi [cytosol]. (No7), encoded by ACSL6.
- 0.00957854 prot_Q9ULC5 [extracellular] + pmet_HMR_0204 [cytosol] => (7Z)-tetradecenoyl-CoA [cytosol] + AMP [cytosol] + PPi [cytosol]. (No8), encoded by ACSL5.
- 0.000231481 prot_O60488 [extracellular] + pmet_HMR_0209 [cytosol] => ATP [cytosol] + CoA [cytosol] + physeteric acid [cytosol]. (No1), encoded by ACSL4.
- 0.000231481 prot_Q96GR2 [extracellular] + pmet_HMR_0209 [cytosol] => ATP [cytosol] + CoA [cytosol] + physeteric acid [cytosol]. (No2), encoded by ACSBG1.
- 0.000231481 prot_O95573 [extracellular] + pmet_HMR_0209 [cytosol] => ATP [cytosol] + CoA [cytosol] + physeteric acid [cytosol]. (No3), encoded by ACSL3.
- 0.000231481 prot_Q5FVE4 [extracellular] + pmet_HMR_0209 [cytosol] => ATP [cytosol] + CoA [cytosol] + physeteric acid [cytosol]. (No4), encoded by ACSBG2.
- 0.000231481 prot_O14975 [extracellular] + pmet_HMR_0209 [cytosol] => ATP [cytosol] + CoA [cytosol] + physeteric acid [cytosol]. (No5), encoded by SLC27A2.
- 0.000231481 prot_P33121 [extracellular] + pmet_HMR_0209 [cytosol] => ATP [cytosol] + CoA [cytosol] + physeteric acid [cytosol]. (No6), encoded by ACSL1.
- 0.000231481 prot_Q9UKU0 [extracellular] + pmet_HMR_0209 [cytosol] => ATP [cytosol] + CoA [cytosol] + physeteric acid [cytosol]. (No7), encoded by ACSL6.
- 0.000231481 prot_Q9ULC5 [extracellular] + pmet_HMR_0209 [cytosol] => ATP [cytosol] + CoA [cytosol] + physeteric acid [cytosol]. (No8), encoded by ACSL5.
- 0.000231481 prot_O60488 [extracellular] + pmet_HMR_0213 [cytosol] => ATP [cytosol] + CoA [cytosol] + pentadecylic acid [cytosol]. (No1), encoded by ACSL4.
- 0.000231481 prot_Q96GR2 [extracellular] + pmet_HMR_0213 [cytosol] => ATP [cytosol] + CoA [cytosol] + pentadecylic acid [cytosol]. (No2), encoded by ACSBG1.
- 0.000231481 prot_O95573 [extracellular] + pmet_HMR_0213 [cytosol] => ATP [cytosol] + CoA [cytosol] + pentadecylic acid [cytosol]. (No3), encoded by ACSL3.
- 0.000231481 prot_Q5FVE4 [extracellular] + pmet_HMR_0213 [cytosol] => ATP [cytosol] + CoA [cytosol] + pentadecylic acid [cytosol]. (No4), encoded by ACSBG2.
- 0.000231481 prot_O14975 [extracellular] + pmet_HMR_0213 [cytosol] => ATP [cytosol] + CoA [cytosol] + pentadecylic acid [cytosol]. (No5), encoded by SLC27A2.
- 0.000231481 prot_P33121 [extracellular] + pmet_HMR_0213 [cytosol] => ATP [cytosol] + CoA [cytosol] + pentadecylic acid [cytosol]. (No6), encoded by ACSL1.
- 0.000231481 prot_Q9UKU0 [extracellular] + pmet_HMR_0213 [cytosol] => ATP [cytosol] + CoA [cytosol] + pentadecylic acid [cytosol]. (No7), encoded by ACSL6.
- 0.000231481 prot_Q9ULC5 [extracellular] + pmet_HMR_0213 [cytosol] => ATP [cytosol] + CoA [cytosol] + pentadecylic acid [cytosol]. (No8), encoded by ACSL5.
- 0.000231481 prot_O60488 [extracellular] + pmet_HMR_0217 [cytosol] => ATP [cytosol] + CoA [cytosol] + palmitate [cytosol]. (No1), encoded by ACSL4.
- 0.000231481 prot_Q96GR2 [extracellular] + pmet_HMR_0217 [cytosol] => ATP [cytosol] + CoA [cytosol] + palmitate [cytosol]. (No2), encoded by ACSBG1.
- 0.000231481 prot_O95573 [extracellular] + pmet_HMR_0217 [cytosol] => ATP [cytosol] + CoA [cytosol] + palmitate [cytosol]. (No3), encoded by ACSL3.
- 0.000231481 prot_Q5FVE4 [extracellular] + pmet_HMR_0217 [cytosol] => ATP [cytosol] + CoA [cytosol] + palmitate [cytosol]. (No4), encoded by ACSBG2.
- 0.000231481 prot_O14975 [extracellular] + pmet_HMR_0217 [cytosol] => ATP [cytosol] + CoA [cytosol] + palmitate [cytosol]. (No5), encoded by SLC27A2.
- 0.000231481 prot_P33121 [extracellular] + pmet_HMR_0217 [cytosol] => ATP [cytosol] + CoA [cytosol] + palmitate [cytosol]. (No6), encoded by ACSL1.
- 0.000231481 prot_Q9UKU0 [extracellular] + pmet_HMR_0217 [cytosol] => ATP [cytosol] + CoA [cytosol] + palmitate [cytosol]. (No7), encoded by ACSL6.
- 0.000231481 prot_Q9ULC5 [extracellular] + pmet_HMR_0217 [cytosol] => ATP [cytosol] + CoA [cytosol] + palmitate [cytosol]. (No8), encoded by ACSL5.
- 0.000231481 prot_O60488 [extracellular] + pmet_HMR_0226 [cytosol] => ATP [cytosol] + CoA [cytosol] + palmitolate [cytosol]. (No1), encoded by ACSL4.
- 0.000231481 prot_Q96GR2 [extracellular] + pmet_HMR_0226 [cytosol] => ATP [cytosol] + CoA [cytosol] + palmitolate [cytosol]. (No2), encoded by ACSBG1.
- 0.000231481 prot_O95573 [extracellular] + pmet_HMR_0226 [cytosol] => ATP [cytosol] + CoA [cytosol] + palmitolate [cytosol]. (No3), encoded by ACSL3.
- 0.000231481 prot_Q5FVE4 [extracellular] + pmet_HMR_0226 [cytosol] => ATP [cytosol] + CoA [cytosol] + palmitolate [cytosol]. (No4), encoded by ACSBG2.
- 0.000231481 prot_O14975 [extracellular] + pmet_HMR_0226 [cytosol] => ATP [cytosol] + CoA [cytosol] + palmitolate [cytosol]. (No5), encoded by SLC27A2.
- 0.000231481 prot_P33121 [extracellular] + pmet_HMR_0226 [cytosol] => ATP [cytosol] + CoA [cytosol] + palmitolate [cytosol]. (No6), encoded by ACSL1.
- 0.000231481 prot_Q9UKU0 [extracellular] + pmet_HMR_0226 [cytosol] => ATP [cytosol] + CoA [cytosol] + palmitolate [cytosol]. (No7), encoded by ACSL6.
- 0.000231481 prot_Q9ULC5 [extracellular] + pmet_HMR_0226 [cytosol] => ATP [cytosol] + CoA [cytosol] + palmitolate [cytosol]. (No8), encoded by ACSL5.
- 0.000231481 prot_O60488 [extracellular] + pmet_HMR_0233 [cytosol] => 7-palmitoleic acid [cytosol] + ATP [cytosol] + CoA [cytosol]. (No1), encoded by ACSL4.
- 0.000231481 prot_Q96GR2 [extracellular] + pmet_HMR_0233 [cytosol] => 7-palmitoleic acid [cytosol] + ATP [cytosol] + CoA [cytosol]. (No2), encoded by ACSBG1.
- 0.000231481 prot_O95573 [extracellular] + pmet_HMR_0233 [cytosol] => 7-palmitoleic acid [cytosol] + ATP [cytosol] + CoA [cytosol]. (No3), encoded by ACSL3.
- 0.000231481 prot_Q5FVE4 [extracellular] + pmet_HMR_0233 [cytosol] => 7-palmitoleic acid [cytosol] + ATP [cytosol] + CoA [cytosol]. (No4), encoded by ACSBG2.
- 0.000231481 prot_O14975 [extracellular] + pmet_HMR_0233 [cytosol] => 7-palmitoleic acid [cytosol] + ATP [cytosol] + CoA [cytosol]. (No5), encoded by SLC27A2.
- 0.000231481 prot_P33121 [extracellular] + pmet_HMR_0233 [cytosol] => 7-palmitoleic acid [cytosol] + ATP [cytosol] + CoA [cytosol]. (No6), encoded by ACSL1.
- 0.000231481 prot_Q9UKU0 [extracellular] + pmet_HMR_0233 [cytosol] => 7-palmitoleic acid [cytosol] + ATP [cytosol] + CoA [cytosol]. (No7), encoded by ACSL6.
- 0.000231481 prot_Q9ULC5 [extracellular] + pmet_HMR_0233 [cytosol] => 7-palmitoleic acid [cytosol] + ATP [cytosol] + CoA [cytosol]. (No8), encoded by ACSL5.
- 0.000231481 prot_O60488 [extracellular] + pmet_HMR_0237 [cytosol] => ATP [cytosol] + CoA [cytosol] + margaric acid [cytosol]. (No1), encoded by ACSL4.
- 0.000231481 prot_Q96GR2 [extracellular] + pmet_HMR_0237 [cytosol] => ATP [cytosol] + CoA [cytosol] + margaric acid [cytosol]. (No2), encoded by ACSBG1.
- 0.000231481 prot_O95573 [extracellular] + pmet_HMR_0237 [cytosol] => ATP [cytosol] + CoA [cytosol] + margaric acid [cytosol]. (No3), encoded by ACSL3.
- 0.000231481 prot_Q5FVE4 [extracellular] + pmet_HMR_0237 [cytosol] => ATP [cytosol] + CoA [cytosol] + margaric acid [cytosol]. (No4), encoded by ACSBG2.
- 0.000231481 prot_O14975 [extracellular] + pmet_HMR_0237 [cytosol] => ATP [cytosol] + CoA [cytosol] + margaric acid [cytosol]. (No5), encoded by SLC27A2.
- 0.000231481 prot_P33121 [extracellular] + pmet_HMR_0237 [cytosol] => ATP [cytosol] + CoA [cytosol] + margaric acid [cytosol]. (No6), encoded by ACSL1.
- 0.000231481 prot_Q9UKU0 [extracellular] + pmet_HMR_0237 [cytosol] => ATP [cytosol] + CoA [cytosol] + margaric acid [cytosol]. (No7), encoded by ACSL6.
- 0.000231481 prot_Q9ULC5 [extracellular] + pmet_HMR_0237 [cytosol] => ATP [cytosol] + CoA [cytosol] + margaric acid [cytosol]. (No8), encoded by ACSL5.
- 0.00957854 prot_O60488 [extracellular] + pmet_HMR_0241 [cytosol] => (10Z)-heptadecenoyl-CoA [cytosol] + AMP [cytosol] + PPi [cytosol]. (No1), encoded by ACSL4.
- 0.00957854 prot_Q96GR2 [extracellular] + pmet_HMR_0241 [cytosol] => (10Z)-heptadecenoyl-CoA [cytosol] + AMP [cytosol] + PPi [cytosol]. (No2), encoded by ACSBG1.
- 0.00957854 prot_O95573 [extracellular] + pmet_HMR_0241 [cytosol] => (10Z)-heptadecenoyl-CoA [cytosol] + AMP [cytosol] + PPi [cytosol]. (No3), encoded by ACSL3.
- 0.00957854 prot_Q5FVE4 [extracellular] + pmet_HMR_0241 [cytosol] => (10Z)-heptadecenoyl-CoA [cytosol] + AMP [cytosol] + PPi [cytosol]. (No4), encoded by ACSBG2.
- 0.00957854 prot_O14975 [extracellular] + pmet_HMR_0241 [cytosol] => (10Z)-heptadecenoyl-CoA [cytosol] + AMP [cytosol] + PPi [cytosol]. (No5), encoded by SLC27A2.
- 0.00957854 prot_P33121 [extracellular] + pmet_HMR_0241 [cytosol] => (10Z)-heptadecenoyl-CoA [cytosol] + AMP [cytosol] + PPi [cytosol]. (No6), encoded by ACSL1.
- 0.00957854 prot_Q9UKU0 [extracellular] + pmet_HMR_0241 [cytosol] => (10Z)-heptadecenoyl-CoA [cytosol] + AMP [cytosol] + PPi [cytosol]. (No7), encoded by ACSL6.
- 0.00957854 prot_Q9ULC5 [extracellular] + pmet_HMR_0241 [cytosol] => (10Z)-heptadecenoyl-CoA [cytosol] + AMP [cytosol] + PPi [cytosol]. (No8), encoded by ACSL5.
- 0.000231481 prot_O60488 [extracellular] + pmet_HMR_0245 [cytosol] => 9-heptadecylenic acid [cytosol] + ATP [cytosol] + CoA [cytosol]. (No1), encoded by ACSL4.
- 0.000231481 prot_Q96GR2 [extracellular] + pmet_HMR_0245 [cytosol] => 9-heptadecylenic acid [cytosol] + ATP [cytosol] + CoA [cytosol]. (No2), encoded by ACSBG1.
- 0.000231481 prot_O95573 [extracellular] + pmet_HMR_0245 [cytosol] => 9-heptadecylenic acid [cytosol] + ATP [cytosol] + CoA [cytosol]. (No3), encoded by ACSL3.
- 0.000231481 prot_Q5FVE4 [extracellular] + pmet_HMR_0245 [cytosol] => 9-heptadecylenic acid [cytosol] + ATP [cytosol] + CoA [cytosol]. (No4), encoded by ACSBG2.
- 0.000231481 prot_O14975 [extracellular] + pmet_HMR_0245 [cytosol] => 9-heptadecylenic acid [cytosol] + ATP [cytosol] + CoA [cytosol]. (No5), encoded by SLC27A2.
- 0.000231481 prot_P33121 [extracellular] + pmet_HMR_0245 [cytosol] => 9-heptadecylenic acid [cytosol] + ATP [cytosol] + CoA [cytosol]. (No6), encoded by ACSL1.
- 0.000231481 prot_Q9UKU0 [extracellular] + pmet_HMR_0245 [cytosol] => 9-heptadecylenic acid [cytosol] + ATP [cytosol] + CoA [cytosol]. (No7), encoded by ACSL6.
- 0.000231481 prot_Q9ULC5 [extracellular] + pmet_HMR_0245 [cytosol] => 9-heptadecylenic acid [cytosol] + ATP [cytosol] + CoA [cytosol]. (No8), encoded by ACSL5.
- 0.000231481 prot_O60488 [extracellular] + pmet_HMR_0249 [cytosol] => ATP [cytosol] + CoA [cytosol] + stearate [cytosol]. (No1), encoded by ACSL4.
- 0.000231481 prot_Q96GR2 [extracellular] + pmet_HMR_0249 [cytosol] => ATP [cytosol] + CoA [cytosol] + stearate [cytosol]. (No2), encoded by ACSBG1.
- pmet_HMR_0249 [cytosol] + 0.0146199 prot_P49753 [extracellular] => ATP [cytosol] + CoA [cytosol] + stearate [cytosol]. (No3), encoded by ACOT2.
- 0.000231481 prot_O95573 [extracellular] + pmet_HMR_0249 [cytosol] => ATP [cytosol] + CoA [cytosol] + stearate [cytosol]. (No4), encoded by ACSL3.
- 0.000231481 prot_Q5FVE4 [extracellular] + pmet_HMR_0249 [cytosol] => ATP [cytosol] + CoA [cytosol] + stearate [cytosol]. (No5), encoded by ACSBG2.
- 0.000231481 prot_O14975 [extracellular] + pmet_HMR_0249 [cytosol] => ATP [cytosol] + CoA [cytosol] + stearate [cytosol]. (No6), encoded by SLC27A2.
- 0.000231481 prot_P33121 [extracellular] + pmet_HMR_0249 [cytosol] => ATP [cytosol] + CoA [cytosol] + stearate [cytosol]. (No7), encoded by ACSL1.
- 0.000231481 prot_Q9UKU0 [extracellular] + pmet_HMR_0249 [cytosol] => ATP [cytosol] + CoA [cytosol] + stearate [cytosol]. (No8), encoded by ACSL6.
- pmet_HMR_0249 [cytosol] + 0.0146199 prot_Q8N9L9 [extracellular] => ATP [cytosol] + CoA [cytosol] + stearate [cytosol]. (No9), encoded by ACOT4.
- 0.000231481 prot_Q9ULC5 [extracellular] + pmet_HMR_0249 [cytosol] => ATP [cytosol] + CoA [cytosol] + stearate [cytosol]. (No10), encoded by ACSL5.
- 0.00957854 prot_O60488 [extracellular] + pmet_HMR_0255 [cytosol] => (13Z)-octadecenoyl-CoA [cytosol] + AMP [cytosol] + PPi [cytosol]. (No1), encoded by ACSL4.
- 0.00957854 prot_Q96GR2 [extracellular] + pmet_HMR_0255 [cytosol] => (13Z)-octadecenoyl-CoA [cytosol] + AMP [cytosol] + PPi [cytosol]. (No2), encoded by ACSBG1.
- 0.00957854 prot_O95573 [extracellular] + pmet_HMR_0255 [cytosol] => (13Z)-octadecenoyl-CoA [cytosol] + AMP [cytosol] + PPi [cytosol]. (No3), encoded by ACSL3.
- 0.00957854 prot_Q5FVE4 [extracellular] + pmet_HMR_0255 [cytosol] => (13Z)-octadecenoyl-CoA [cytosol] + AMP [cytosol] + PPi [cytosol]. (No4), encoded by ACSBG2.
- 0.00957854 prot_O14975 [extracellular] + pmet_HMR_0255 [cytosol] => (13Z)-octadecenoyl-CoA [cytosol] + AMP [cytosol] + PPi [cytosol]. (No5), encoded by SLC27A2.
- 0.00957854 prot_P33121 [extracellular] + pmet_HMR_0255 [cytosol] => (13Z)-octadecenoyl-CoA [cytosol] + AMP [cytosol] + PPi [cytosol]. (No6), encoded by ACSL1.
- 0.00957854 prot_Q9UKU0 [extracellular] + pmet_HMR_0255 [cytosol] => (13Z)-octadecenoyl-CoA [cytosol] + AMP [cytosol] + PPi [cytosol]. (No7), encoded by ACSL6.
- 0.00957854 prot_Q9ULC5 [extracellular] + pmet_HMR_0255 [cytosol] => (13Z)-octadecenoyl-CoA [cytosol] + AMP [cytosol] + PPi [cytosol]. (No8), encoded by ACSL5.
- 0.000231481 prot_O60488 [extracellular] + pmet_HMR_0259 [cytosol] => ATP [cytosol] + cis-vaccenic acid [cytosol] + CoA [cytosol]. (No1), encoded by ACSL4.
- 0.000231481 prot_Q96GR2 [extracellular] + pmet_HMR_0259 [cytosol] => ATP [cytosol] + cis-vaccenic acid [cytosol] + CoA [cytosol]. (No2), encoded by ACSBG1.
- 0.000231481 prot_O95573 [extracellular] + pmet_HMR_0259 [cytosol] => ATP [cytosol] + cis-vaccenic acid [cytosol] + CoA [cytosol]. (No3), encoded by ACSL3.
- 0.000231481 prot_Q5FVE4 [extracellular] + pmet_HMR_0259 [cytosol] => ATP [cytosol] + cis-vaccenic acid [cytosol] + CoA [cytosol]. (No4), encoded by ACSBG2.
- 0.000231481 prot_O14975 [extracellular] + pmet_HMR_0259 [cytosol] => ATP [cytosol] + cis-vaccenic acid [cytosol] + CoA [cytosol]. (No5), encoded by SLC27A2.
- 0.000231481 prot_P33121 [extracellular] + pmet_HMR_0259 [cytosol] => ATP [cytosol] + cis-vaccenic acid [cytosol] + CoA [cytosol]. (No6), encoded by ACSL1.
- 0.000231481 prot_Q9UKU0 [extracellular] + pmet_HMR_0259 [cytosol] => ATP [cytosol] + cis-vaccenic acid [cytosol] + CoA [cytosol]. (No7), encoded by ACSL6.
- 0.000231481 prot_Q9ULC5 [extracellular] + pmet_HMR_0259 [cytosol] => ATP [cytosol] + cis-vaccenic acid [cytosol] + CoA [cytosol]. (No8), encoded by ACSL5.
- 0.00957854 prot_O60488 [extracellular] + pmet_HMR_0263 [cytosol] => AMP [cytosol] + oleoyl-CoA [cytosol] + PPi [cytosol]. (No1), encoded by ACSL4.
- 0.00957854 prot_Q96GR2 [extracellular] + pmet_HMR_0263 [cytosol] => AMP [cytosol] + oleoyl-CoA [cytosol] + PPi [cytosol]. (No2), encoded by ACSBG1.
- 0.00957854 prot_O95573 [extracellular] + pmet_HMR_0263 [cytosol] => AMP [cytosol] + oleoyl-CoA [cytosol] + PPi [cytosol]. (No3), encoded by ACSL3.
- 0.00957854 prot_Q5FVE4 [extracellular] + pmet_HMR_0263 [cytosol] => AMP [cytosol] + oleoyl-CoA [cytosol] + PPi [cytosol]. (No4), encoded by ACSBG2.
- 0.00957854 prot_O14975 [extracellular] + pmet_HMR_0263 [cytosol] => AMP [cytosol] + oleoyl-CoA [cytosol] + PPi [cytosol]. (No5), encoded by SLC27A2.
- 0.00957854 prot_P33121 [extracellular] + pmet_HMR_0263 [cytosol] => AMP [cytosol] + oleoyl-CoA [cytosol] + PPi [cytosol]. (No6), encoded by ACSL1.
- 0.00957854 prot_Q9UKU0 [extracellular] + pmet_HMR_0263 [cytosol] => AMP [cytosol] + oleoyl-CoA [cytosol] + PPi [cytosol]. (No7), encoded by ACSL6.
- 0.00957854 prot_Q9ULC5 [extracellular] + pmet_HMR_0263 [cytosol] => AMP [cytosol] + oleoyl-CoA [cytosol] + PPi [cytosol]. (No8), encoded by ACSL5.
- 0.000231481 prot_O60488 [extracellular] + pmet_HMR_0267 [cytosol] => ATP [cytosol] + CoA [cytosol] + elaidate [cytosol]. (No1), encoded by ACSL4.
- 0.000231481 prot_Q96GR2 [extracellular] + pmet_HMR_0267 [cytosol] => ATP [cytosol] + CoA [cytosol] + elaidate [cytosol]. (No2), encoded by ACSBG1.
- 0.000231481 prot_O95573 [extracellular] + pmet_HMR_0267 [cytosol] => ATP [cytosol] + CoA [cytosol] + elaidate [cytosol]. (No3), encoded by ACSL3.
- 0.000231481 prot_Q5FVE4 [extracellular] + pmet_HMR_0267 [cytosol] => ATP [cytosol] + CoA [cytosol] + elaidate [cytosol]. (No4), encoded by ACSBG2.
- 0.000231481 prot_O14975 [extracellular] + pmet_HMR_0267 [cytosol] => ATP [cytosol] + CoA [cytosol] + elaidate [cytosol]. (No5), encoded by SLC27A2.
- 0.000231481 prot_P33121 [extracellular] + pmet_HMR_0267 [cytosol] => ATP [cytosol] + CoA [cytosol] + elaidate [cytosol]. (No6), encoded by ACSL1.
- 0.000231481 prot_Q9UKU0 [extracellular] + pmet_HMR_0267 [cytosol] => ATP [cytosol] + CoA [cytosol] + elaidate [cytosol]. (No7), encoded by ACSL6.
- 0.000231481 prot_Q9ULC5 [extracellular] + pmet_HMR_0267 [cytosol] => ATP [cytosol] + CoA [cytosol] + elaidate [cytosol]. (No8), encoded by ACSL5.
- 0.000231481 prot_O60488 [extracellular] + pmet_HMR_0271 [cytosol] => (7Z)-octadecenoic acid [cytosol] + ATP [cytosol] + CoA [cytosol]. (No1), encoded by ACSL4.
- 0.000231481 prot_Q96GR2 [extracellular] + pmet_HMR_0271 [cytosol] => (7Z)-octadecenoic acid [cytosol] + ATP [cytosol] + CoA [cytosol]. (No2), encoded by ACSBG1.
- 0.000231481 prot_O95573 [extracellular] + pmet_HMR_0271 [cytosol] => (7Z)-octadecenoic acid [cytosol] + ATP [cytosol] + CoA [cytosol]. (No3), encoded by ACSL3.
- 0.000231481 prot_Q5FVE4 [extracellular] + pmet_HMR_0271 [cytosol] => (7Z)-octadecenoic acid [cytosol] + ATP [cytosol] + CoA [cytosol]. (No4), encoded by ACSBG2.
- 0.000231481 prot_O14975 [extracellular] + pmet_HMR_0271 [cytosol] => (7Z)-octadecenoic acid [cytosol] + ATP [cytosol] + CoA [cytosol]. (No5), encoded by SLC27A2.
- 0.000231481 prot_P33121 [extracellular] + pmet_HMR_0271 [cytosol] => (7Z)-octadecenoic acid [cytosol] + ATP [cytosol] + CoA [cytosol]. (No6), encoded by ACSL1.
- 0.000231481 prot_Q9UKU0 [extracellular] + pmet_HMR_0271 [cytosol] => (7Z)-octadecenoic acid [cytosol] + ATP [cytosol] + CoA [cytosol]. (No7), encoded by ACSL6.
- 0.000231481 prot_Q9ULC5 [extracellular] + pmet_HMR_0271 [cytosol] => (7Z)-octadecenoic acid [cytosol] + ATP [cytosol] + CoA [cytosol]. (No8), encoded by ACSL5.
- 0.00957854 prot_O60488 [extracellular] + pmet_HMR_0275 [cytosol] => (6Z,9Z)-octadecadienoyl-CoA [cytosol] + AMP [cytosol] + PPi [cytosol]. (No1), encoded by ACSL4.
- 0.00957854 prot_Q96GR2 [extracellular] + pmet_HMR_0275 [cytosol] => (6Z,9Z)-octadecadienoyl-CoA [cytosol] + AMP [cytosol] + PPi [cytosol]. (No2), encoded by ACSBG1.
- 0.00957854 prot_O95573 [extracellular] + pmet_HMR_0275 [cytosol] => (6Z,9Z)-octadecadienoyl-CoA [cytosol] + AMP [cytosol] + PPi [cytosol]. (No3), encoded by ACSL3.
- 0.00957854 prot_Q5FVE4 [extracellular] + pmet_HMR_0275 [cytosol] => (6Z,9Z)-octadecadienoyl-CoA [cytosol] + AMP [cytosol] + PPi [cytosol]. (No4), encoded by ACSBG2.
- 0.00957854 prot_O14975 [extracellular] + pmet_HMR_0275 [cytosol] => (6Z,9Z)-octadecadienoyl-CoA [cytosol] + AMP [cytosol] + PPi [cytosol]. (No5), encoded by SLC27A2.
- 0.00957854 prot_P33121 [extracellular] + pmet_HMR_0275 [cytosol] => (6Z,9Z)-octadecadienoyl-CoA [cytosol] + AMP [cytosol] + PPi [cytosol]. (No6), encoded by ACSL1.
- 0.00957854 prot_Q9UKU0 [extracellular] + pmet_HMR_0275 [cytosol] => (6Z,9Z)-octadecadienoyl-CoA [cytosol] + AMP [cytosol] + PPi [cytosol]. (No7), encoded by ACSL6.
- 0.00957854 prot_Q9ULC5 [extracellular] + pmet_HMR_0275 [cytosol] => (6Z,9Z)-octadecadienoyl-CoA [cytosol] + AMP [cytosol] + PPi [cytosol]. (No8), encoded by ACSL5.
- 0.000231481 prot_O60488 [extracellular] + pmet_HMR_0279 [cytosol] => ATP [cytosol] + CoA [cytosol] + nonadecylic acid [cytosol]. (No1), encoded by ACSL4.
- 0.000231481 prot_Q96GR2 [extracellular] + pmet_HMR_0279 [cytosol] => ATP [cytosol] + CoA [cytosol] + nonadecylic acid [cytosol]. (No2), encoded by ACSBG1.
- 0.000231481 prot_O95573 [extracellular] + pmet_HMR_0279 [cytosol] => ATP [cytosol] + CoA [cytosol] + nonadecylic acid [cytosol]. (No3), encoded by ACSL3.
- 0.000231481 prot_Q5FVE4 [extracellular] + pmet_HMR_0279 [cytosol] => ATP [cytosol] + CoA [cytosol] + nonadecylic acid [cytosol]. (No4), encoded by ACSBG2.
- 0.000231481 prot_O14975 [extracellular] + pmet_HMR_0279 [cytosol] => ATP [cytosol] + CoA [cytosol] + nonadecylic acid [cytosol]. (No5), encoded by SLC27A2.
- 0.000231481 prot_P33121 [extracellular] + pmet_HMR_0279 [cytosol] => ATP [cytosol] + CoA [cytosol] + nonadecylic acid [cytosol]. (No6), encoded by ACSL1.
- 0.000231481 prot_Q9UKU0 [extracellular] + pmet_HMR_0279 [cytosol] => ATP [cytosol] + CoA [cytosol] + nonadecylic acid [cytosol]. (No7), encoded by ACSL6.
- 0.000231481 prot_Q9ULC5 [extracellular] + pmet_HMR_0279 [cytosol] => ATP [cytosol] + CoA [cytosol] + nonadecylic acid [cytosol]. (No8), encoded by ACSL5.
- 0.000231481 prot_O60488 [extracellular] + pmet_HMR_0283 [cytosol] => ATP [cytosol] + CoA [cytosol] + eicosanoate [cytosol]. (No1), encoded by ACSL4.
- 0.000231481 prot_Q96GR2 [extracellular] + pmet_HMR_0283 [cytosol] => ATP [cytosol] + CoA [cytosol] + eicosanoate [cytosol]. (No2), encoded by ACSBG1.
- 0.000231481 prot_O95573 [extracellular] + pmet_HMR_0283 [cytosol] => ATP [cytosol] + CoA [cytosol] + eicosanoate [cytosol]. (No3), encoded by ACSL3.
- 0.000231481 prot_Q5FVE4 [extracellular] + pmet_HMR_0283 [cytosol] => ATP [cytosol] + CoA [cytosol] + eicosanoate [cytosol]. (No4), encoded by ACSBG2.
- 0.000231481 prot_O14975 [extracellular] + pmet_HMR_0283 [cytosol] => ATP [cytosol] + CoA [cytosol] + eicosanoate [cytosol]. (No5), encoded by SLC27A2.
- 0.000231481 prot_P33121 [extracellular] + pmet_HMR_0283 [cytosol] => ATP [cytosol] + CoA [cytosol] + eicosanoate [cytosol]. (No6), encoded by ACSL1.
- 0.000231481 prot_Q9UKU0 [extracellular] + pmet_HMR_0283 [cytosol] => ATP [cytosol] + CoA [cytosol] + eicosanoate [cytosol]. (No7), encoded by ACSL6.
- 0.000231481 prot_Q9ULC5 [extracellular] + pmet_HMR_0283 [cytosol] => ATP [cytosol] + CoA [cytosol] + eicosanoate [cytosol]. (No8), encoded by ACSL5.